De Novo Triacylglycerol Biosynthesis TG(18:1(9Z)/18:3(9Z,12Z,15Z)/20:5(5Z,8Z,11Z,14Z,17Z)) (SMP0086162, PW087181)

Organism: Caenorhabditis elegans
Category: Metabolic

Summary
A triglyceride (TG, triacylglycerol, TAG, or triacylglyceride) is an ester derived from glycerol and three fatty acids. Triglycerides are the main constituents of body fat in humans and other animals, as well as vegetable fat (Wikipedia). De novo biosynthesis of triglycerides is also known as the phosphatidic acid pathway. All membrane-localized enzymes are coloured dark green in the image. First, dihydroxyacetone phosphate (or glycerone phosphate) from glycolysis is used by the cytoplasmic enzyme glycerol-3-phosphate dehydrogenase [NAD(+)] to synthesize sn-glycerol 3-phosphate. Second, the mitochondrial outer membrane enzyme glycerol-3-phosphate acyltransferase esterifies an acyl-group to the sn-1 position of sn-glycerol 3-phosphate to form 1-acyl-sn-glycerol 3-phosphate (lysophosphatidic acid or LPA). The next three steps are localized to the endoplasmic reticulum membrane. The enzyme 1-acyl-sn-glycerol-3-phosphate acyltransferase converts LPA into phosphatidic acid (1,2-diacyl-sn-glycerol 3-phosphate) by esterifying an acyl-group to the sn-2 position of the glycerol backbone. Next, phosphatidate phosphatase catalyzes the conversion of phosphatidic acid into diacylglycerol. Last, the enzyme diacylglycerol O-acyltransferase synthesizes triacylglycerol from diacylglycerol and a fatty acyl-CoA.

Reactions
1. NADH + Dihydroxyacetone phosphate + Hydrogen Ion => NAD + Glycerol 3-phosphate; catalyst: Glycerol-3-phosphate dehydrogenase [NAD(+)], cytoplasmic (gpdh-2)
2. Oleoyl-CoA + Glycerol 3-phosphate => Coenzyme A + LPA(18:1(9Z)/0:0); catalyst: Probable glycerol-3-phosphate acyltransferase, mitochondrial (acl-6)
3. Transport: LPA(18:1(9Z)/0:0) [Mitochondrial Outer Membrane] => LPA(18:1(9Z)/0:0) [Endoplasmic Reticulum Membrane]
4. LPA(18:1(9Z)/0:0) + alpha-Linolenoyl-CoA => Coenzyme A + PA(18:1(9Z)/18:3(9Z,12Z,15Z)); catalyst: Putative 1-acyl-sn-glycerol-3-phosphate acyltransferase acl-1 (acl-1)
5. Water + PA(18:1(9Z)/18:3(9Z,12Z,15Z)) => DG(18:1(9Z)/18:3(9Z,12Z,15Z)/0:0) + Phosphate; catalyst: LiPIN (Mammalian lipodystrophy associated) homolog (lpin-1)
6. Eicosapentaenoyl-CoA + DG(18:1(9Z)/18:3(9Z,12Z,15Z)/0:0) => Coenzyme A + TG(18:1(9Z)/18:3(9Z,12Z,15Z)/20:5(5Z,8Z,11Z,14Z,17Z)); catalyst: O-acyltransferase (mboa-2)

Linked pathways
Glycolysis via Dihydroxyacetone phosphate

Proteins
Probable glycerol-3-phosphate dehydrogenase 2 (gpdh-2, P34517); O-acyltransferase (mboa-2, Q9NCE1); LiPIN (Mammalian lipodystrophy associated) homolog (lpin-1, Q9XXT5); Putative 1-acyl-sn-glycerol-3-phosphate acyltransferase acl-1 (acl-1, Q93841); Probable glycerol-3-phosphate acyltransferase, mitochondrial (acl-6, Q22949)

Metabolites
Coenzyme A; DG(18:1(9Z)/18:3(9Z,12Z,15Z)/0:0); Dihydroxyacetone phosphate; Eicosapentaenoyl-CoA; Glycerol 3-phosphate; Hydrogen Ion; LPA(18:1(9Z)/0:0); NAD; NADH; Oleoyl-CoA; PA(18:1(9Z)/18:3(9Z,12Z,15Z)); Phosphate; TG(18:1(9Z)/18:3(9Z,12Z,15Z)/20:5(5Z,8Z,11Z,14Z,17Z)); Water; alpha-Linolenoyl-CoA